C_beijerinckii_13821 (DriesClose/Validation-PaRMMoSaHN): NAD(P)/NADPH interconversion
Organism: an organism or community that the file does not name
20 reactions and 9 genes.

reaction | equation | compartment | EC | gene rule | PMID
ATP:NAD+ 2'-phosphotransferase | ATP + NAD => H+ + ADP + NADP | cytosol | 2.7.1.23 | EGBHEG_22080 | -
ATP:NADH 2'-phosphotransferase | ATP + NADH => H+ + ADP + NADPH | cytosol | 2.7.1.86, 2.7.1.96 | EGBHEG_22080 | -
quinone reductase | H+ + NADH + Menaquinone 7 => NAD + mql7 | cytosol | 7.1.1.2, 1.6.5.3 | EGBHEG_01910 | -
NADH:ubiquinone oxidoreductase | H+ + NADH + Q => NAD + QH2 | cytosol | 7.1.1.2, 1.6.5.3 | (EGBHEG_02490 and EGBHEG_02510 and EGBHEG_02515 and EGBHEG_02520 and EGBHEG_03445 and (EGBHEG_06455 or EGBHEG_10855)) or EGBHEG_01910 | -
NADH dehydrogenase (ubiquinone-8 & 3 protons) (periplasm) | 5 H+ [cytosol] + NADH [cytosol] + Ubiquinone-8 [cytosol] <=> NAD [cytosol] + 4 H+ [extracellular space] + Ubiquinol-8 [cytosol] | several | 7.1.1.2, 1.6.5.3 | EGBHEG_01910 | -
dihydronicotinamide adenine dinucleotide-coenzyme Q reductase | H+ + NADH + Ubiquinone-8 => NAD + Ubiquinol-8 | cytosol | 7.1.1.2, 1.6.5.3 | EGBHEG_01910 | -
Complex I dehydrogenase | H+ + NADH + Ubiquinone-6 => NAD + Ubiquinol-6 | cytosol | 7.1.1.2, 1.6.5.3 | EGBHEG_01910 | -
NAD kinase (GTP) | NAD + GTP => H+ + NADP + GDP | cytosol | 2.7.1.23 | EGBHEG_22080 | -
NAD kinase (dATP) | NAD + dATP => H+ + NADP + dADP | cytosol | 2.7.1.23 | EGBHEG_22080 | -
NAD kinase (dGTP) | NAD + dGTP => H+ + NADP + dGDP | cytosol | 2.7.1.23 | EGBHEG_22080 | -
NAD kinase (dCTP) | NAD + dCTP => H+ + NADP + dCDP | cytosol | 2.7.1.23 | EGBHEG_22080 | -
NAD kinase (dTTP) | NAD + TTP => H+ + NADP + dTDP | cytosol | 2.7.1.23 | EGBHEG_22080 | -
NADH dehydrogenase (menaquinone-7 & 4 protons) | 5 H+ [cytosol] + NADH [cytosol] + Menaquinone 7 [cytosol] => NAD [cytosol] + 4 H+ [extracellular space] + mql7 [cytosol] | several | 7.1.1.2, 1.6.5.3 | EGBHEG_01910 | -
NADH dehydrogenase (methylmenaquinone-7 & 4 protons) | 5 H+ [cytosol] + NADH [cytosol] + methylmenaquinone 7 [cytosol] <=> NAD [cytosol] + 4 H+ [extracellular space] + methymenaquinol 7 [cytosol] | several | 7.1.1.2, 1.6.5.3 | EGBHEG_01910 | -
NADH dehydrogenase (menaquinone-8 & 0 protons) | H+ + NADH + Menaquinone 8 => NAD + Menaquinol 8 | cytosol | 7.1.1.2, 1.6.5.3 | EGBHEG_01910 | -
NADH dehydrogenase (menaquinone-8 & 3 protons) (periplasm) | NAD [cytosol] + 3 H+ [extracellular space] + Menaquinol 8 [cytosol] => 4 H+ [cytosol] + NADH [cytosol] + Menaquinone 8 [cytosol] | several | 7.1.1.2, 1.6.5.3 | EGBHEG_01910 | -
NADH dehydrogenase (menaquinone-8 & 2 protons) | 3 H+ [cytosol] + NADH [cytosol] + Menaquinone 8 [cytosol] => NAD [cytosol] + 2 H+ [extracellular space] + Menaquinol 8 [cytosol] | several | 7.1.1.2, 1.6.5.3 | EGBHEG_01910 | -
NADH dehydrogenase (demethylmenaquinone-8 & 3 protons) (periplasm) | NAD [cytosol] + 3 H+ [extracellular space] + 2-Demethylmenaquinol 8 [cytosol] => 4 H+ [cytosol] + NADH [cytosol] + 2-Demethylmenaquinone 8 [cytosol] | several | 7.1.1.2, 1.6.5.3 | EGBHEG_01910 | -
quinone reductase | H+ + NADH + 2-Demethylmenaquinone 8 => NAD + 2-Demethylmenaquinol 8 | cytosol | 7.1.1.2, 1.6.5.3 | EGBHEG_01910 | -
NADH dehydrogenase (demethylmenaquinone-8 & 2.8 protons) | 3.8 H+ [cytosol] + NADH [cytosol] + 2-Demethylmenaquinone 8 [cytosol] => NAD [cytosol] + 2.8 H+ [extracellular space] + 2-Demethylmenaquinol 8 [cytosol] | several | 7.1.1.2, 1.6.5.3 | EGBHEG_01910 | -

Genes: EGBHEG_22080, EGBHEG_01910, EGBHEG_02490, EGBHEG_02510, EGBHEG_02515, EGBHEG_02520, EGBHEG_03445, EGBHEG_06455, EGBHEG_10855